Generated by homology with MetaCyc database (JunGeng/Microbiota-D3): methylerythritol phosphate pathway II
Organism: Phocaeicola vulgatus ATCC 8482
7 reactions and 8 genes.

- D-glyceraldehyde 3-phosphate + H+ + pyruvate -> CO2 + 1-deoxy-D-xylulose 5-phosphate in the system. 1-deoxy-D-xylulose-5-phosphate synthase;1-deoxy-D-xylulose 5-phosphate synthase;1-deoxyxylulose-5-phosphate synthase (EC 2.2.1.7), encoded by BVU_RS01830 [WP_005842354.1] or WP_011965312.1 or BVU_RS15580 [WP_012055540.1]. Rhea 12606; KEGG R05636.
- 2-C-methyl-D-erythritol 4-phosphate + NADP+ <-> 1-deoxy-D-xylulose 5-phosphate + NADPH + H+ in the system. 1-deoxy-D-xylulose 5-phosphate reductoisomerase;1-deoxy-D-ribulose 5-phosphate reductoisomerase (EC 1.1.1.267), encoded by BVU_RS08395 [WP_005853614.1]. Rhea 13720; KEGG R05688.
- 4-(cytidine 5'-diphospho)-2-C-methyl-D-erythritol + ATP -> 2-phospho-4-(cytidine 5'-diphospho)-2-C-methyl-D-erythritol + ADP + H+ in the system. 4-(cytidine 5'-diphospho)-2-C-methyl-D-erythritol kinase;4-diphosphocytidyl-2-C-methyl-D-erythritol kinase (EC 2.7.1.148), encoded by ispE [WP_012055731.1]. Rhea 18438; KEGG R05634.
- 2-phospho-4-(cytidine 5'-diphospho)-2-C-methyl-D-erythritol -> 2-C-methyl-D-erythritol-2,4-cyclodiphosphate + CMP in the system. 2-C-methyl-D-erythritol 2,4-cyclodiphosphate synthase;2C-methyl-D-erythritol 2,4-cyclodiphosphate synthase (EC 4.6.1.12), encoded by ispF [WP_005839209.1]. Rhea 23865; KEGG R05637.
- 2-C-methyl-D-erythritol-2,4-cyclodiphosphate + H+ + 2 Reduced-ferredoxins -> (E)-4-hydroxy-3-methylbut-2-en-1-yl diphosphate + 2 Oxidized-ferredoxins + H2O in the system. 4-hydroxy-3-methylbut-2-en-1-yl diphosphate synthase (EC 1.17.7.1), encoded by BVU_RS07160 [WP_011965170.1]. Rhea 26121; KEGG R08689.
- (E)-4-hydroxy-3-methylbut-2-en-1-yl diphosphate + 2 H+ + 2 Reduced-ferredoxins -> isopentenyl diphosphate + 2 Oxidized-ferredoxins + H2O in the system. isopentenyl-diphosphate:NAD(P)+ oxidoreductase (EC 1.17.7.4), encoded by BVU_RS09810 [WP_005845847.1]. Rhea 24490; KEGG R08209, R05884.
- (E)-4-hydroxy-3-methylbut-2-en-1-yl diphosphate + 2 H+ + 2 Reduced-ferredoxins -> dimethylallyl diphosphate + 2 Oxidized-ferredoxins + H2O in the system. dimethylallyl-diphosphate:NAD(P)+ oxidoreductase (EC 1.17.7.4), encoded by BVU_RS09810 [WP_005845847.1]. Rhea 24827; KEGG R08210, R07219.

Genes: BVU_RS09810, BVU_RS07160, ispF, BVU_RS01830, WP_011965312.1, BVU_RS15580, BVU_RS08395, ispE